Citrate cycle (TCA cycle) in Bartonella australis (strain Aust/NH1)
Subsystem of Path2Models BMID000000142495, a genome-scale metabolic model of Bartonella australis (strain Aust/NH1). It holds 22 reactions and 19 genes.
The model assigns no subsystems; reactions are grouped by the KEGG pathway of their KEGG reaction, so a group may be only a fragment of its pathway. Arrows are two-way because the pipeline did not curate directions.

reaction | equation | compartment | EC | gene rule | PMID
MNXR5404_i: oxalosuccinate carboxy-lyase (2-oxoglutarate-forming) | H(+) + oxalatosuccinate(3-) <-> CO(2) + 2-oxoglutarate | intracellular | 1.1.1.41, 1.1.1.42, 4.1.1.- | BAnh1_07410 | -
MNXR59171_i: R00621 | 2 H(+) + 2-oxoglutarate + Thiamine diphosphate <-> CO(2) + 3-Carboxy-1-hydroxypropyl-ThPP | intracellular | 1.2.4.2 | BAnh1_12750 or BAnh1_05030 or BAnh1_12730 or BAnh1_12740 | -
MNXR59473_i: R03316 | [Dihydrolipoyllysine-residue succinyltransferase] S-succinyldihydrolipoyllysine + Thiamine diphosphate <-> 3-Carboxy-1-hydroxypropyl-ThPP + Enzyme N6-(lipoyl)lysine | intracellular | 1.2.4.2 | BAnh1_12750 or BAnh1_05030 or BAnh1_12730 or BAnh1_12740 | -
MNXR59470_i: R03270 | H(+) + [Dihydrolipoyllysine-residue acetyltransferase] S-acetyldihydrolipoyllysine + Thiamine diphosphate <-> 2-Hydroxyethyl-ThPP + Enzyme N6-(lipoyl)lysine | intracellular | 1.2.4.1 | BAnh1_05000 or BAnh1_05010 or BAnh1_05020 or BAnh1_05030 or BAnh1_12730 | -
MNXR59103_i: pyruvate:thiamin diphosphate acetaldehydetransferase (decarboxylating) | H(+) + H(+) + pyruvate + Thiamine diphosphate <-> CO(2) + 2-Hydroxyethyl-ThPP | intracellular | 1.2.4.1, 2.2.1.6, 4.1.1.1 | BAnh1_05000 or BAnh1_05010 or BAnh1_08120 or BAnh1_05020 or BAnh1_05030 or BAnh1_12730 | -
MNXR56605_i: pyruvate:ferredoxin 2-oxidoreductase (CoA-acetylating) | H(+) + CO(2) + reduced ferredoxin + acetyl-CoA(4-) <-> CoA + oxidized ferredoxin + pyruvate | intracellular | 1.2.7.-, 1.2.7.1 | BAnh1_05000 or BAnh1_05010 or BAnh1_05020 or BAnh1_05030 or BAnh1_12730 | -
MNXR3972_i: 2-oxoglutarate:ferredoxin oxidoreductase (decarboxylating) | 2 H(+) + CO(2) + 2 reduced ferredoxin + succinyl-CoA(5-) <-> CoA + 2 oxidized ferredoxin + 2-oxoglutarate | intracellular | 1.2.7.3 | BAnh1_05030 or BAnh1_12730 or BAnh1_12740 or BAnh1_12750 | -
MNXR31728_i: Isocitrate:NAD+ oxidoreductase (decarboxylating) | NAD(+) + isocitrate(3-) <-> NADH(2-) + CO(2) + 2-oxoglutarate | intracellular | 1.1.1.286, 1.1.1.41 | BAnh1_07410 | -
MNXR60456_i: enzyme N6-(dihydrolipoyl)lysine:NAD+ oxidoreductase | H(+) + NADH(2-) + Enzyme N6-(lipoyl)lysine <-> dihydrolipoylprotein + NAD(+) | intracellular | 1.8.1.4 | BAnh1_05030 or BAnh1_12730 or BAnh1_12740 or BAnh1_12750 or BAnh1_05000 or BAnh1_05010 or BAnh1_05020 | -
MNXR15075_i: acetyl-CoA:enzyme N6-(dihydrolipoyl)lysine S-acetyltransferase | dihydrolipoylprotein + acetyl-CoA(4-) <-> CoA + [Dihydrolipoyllysine-residue acetyltransferase] S-acetyldihydrolipoyllysine | intracellular | 2.3.1.12 | BAnh1_05020 or BAnh1_05000 or BAnh1_05010 or BAnh1_05030 or BAnh1_12730 | -
MNXR15076_i: succinyl-CoA:enzyme N6-(dihydrolipoyl)lysine S-succinyltransferase | dihydrolipoylprotein + succinyl-CoA(5-) <-> CoA + [Dihydrolipoyllysine-residue succinyltransferase] S-succinyldihydrolipoyllysine | intracellular | 2.3.1.61 | BAnh1_12740 or BAnh1_05030 or BAnh1_12730 or BAnh1_12750 | -
MNXR3464_i: (S)-malate:NAD+ oxidoreductase | H(+) + NADH(2-) + oxaloacetate <-> NAD(+) + (S)-malate | intracellular | 1.1.1.299, 1.1.1.37, 1.1.1.38 | BAnh1_12780 | -
MNXR2338_i: (S)-malate hydro-lyase (fumarate-forming) | H2O + fumarate(2-) <-> (S)-malate | intracellular | 4.2.1.2 | BAnh1_10470 | -
MNXR35657_i: Isocitrate:NADP+ oxidoreductase | H(+) + oxalatosuccinate(3-) + NADPH <-> NADP(+) + isocitrate(3-) | intracellular | 1.1.1.42 | BAnh1_07410 | -
MNXR30609_i: isocitrate hydro-lyase (cis-aconitate-forming) | H2O + cis-aconitate(3-) <-> isocitrate(3-) | intracellular | 4.2.1.3 | BAnh1_01180 | -
MNXR443_i: citrate hydro-lyase (cis-aconitate-forming) | H2O + cis-aconitate(3-) <-> citrate | intracellular | 4.2.1.3, 4.2.1.4 | BAnh1_01180 | -
MNXR1298_i: acetyl-CoA:oxaloacetate C-acetyltransferase (thioester-hydrolysing) | H2O + acetyl-CoA(4-) + oxaloacetate <-> H(+) + CoA + citrate | intracellular | 2.3.3.1, 2.3.3.3, 4.1.3.7 | BAnh1_05580 | -
MNXR389_i: acetyl-CoA:oxaloacetate C-acetyltransferase [(pro-S)-carboxymethyl-forming, ADP-phosphorylating] | CoA + citrate + ATP <-> acetyl-CoA(4-) + oxaloacetate + ADP + phosphate | intracellular | 2.3.3.8, 4.1.3.6 | BAnh1_05580 | -
MNXR4958_i: Succinate:CoA ligase (ADP-forming) | ADP + phosphate + succinyl-CoA(5-) <-> CoA + succinate(2-) + ATP | intracellular | 6.2.1.4, 6.2.1.5 | BAnh1_12760 or BAnh1_12770 | -
MNXR55927_i: Succinate:CoA ligase (GDP-forming) | H(+) + CoA + succinate(2-) + GTP <-> GDP(2-) + phosphate + succinyl-CoA(5-) | intracellular | 6.2.1.4 | BAnh1_12760 or BAnh1_12770 | -
MNXR59181_i: Succinate:CoA ligase (IDP-forming) | H(+) + phosphate + IDP + succinyl-CoA(5-) <-> CoA + succinate(2-) + ITP(3-) | intracellular | 6.2.1.4 | BAnh1_12760 or BAnh1_12770 | -
MNXR35686_i: Succinate:ubiquinone oxidoreductase | succinate(2-) + Ubiquinone <-> Ubiquinol + fumarate(2-) | intracellular | 1.3.5.1 | BAnh1_12130 or BAnh1_12140 or BAnh1_12150 or BAnh1_12160 | -